Pathway: Tryptophan metabolism - Bacillus sp. KICET-1
KEGG pathway baki00380
Organism: Bacillus sp. KICET-1
Genes are placed on KEGG's reference pathway by orthology. The organism may not use every step.
Only part of this genome's gene assignments is listed here.
Class: Metabolism > Amino acid metabolism

[Reactions]
2-Oxoadipate => Glutaryl-CoA. 2-Oxoadipate + CoA + NAD+ <=> Glutaryl-CoA + CO2 + NADH + H+ (R01933, EC 1.2.1.-). Catalysed by dihydrolipoyl dehydrogenase: lpdA (OVA33_13005), lpdA (OVA33_17435).
